Plasmodium falciparum 3D7_GCF_000002765.6.seed (wupeng1998/PEAR): superpathway of chorismate metabolism
Organism: Plasmodium falciparum 3D7
7 reactions and 2 genes.
The model file names no subsystems; reactions are grouped by the subsystem or pathway that their identifiers have in BiGG, VMH, KEGG or MetaCyc, so a group may be only a fragment of its pathway.

1. GTP 7,8-8,9-dihydrolase, EC 3.5.4.16
   H2O + GTP => Formate + H+ + 7,8-Dihydroneopterin 3'-triphosphate  (cytosol)
   Genes: XP_001350637.1

2. 1,4-dihydroxy-2-naphthoate octaprenyltransferase, EC 2.5.1.74
   1-4-Dihydroxy-2-naphthoate + Farnesylfarnesylgeraniol => 2-Demethylmenaquinol 8 + CO2 + PPi  (cytosol)

3. S-adenosylmethione:2-demthylmenaquinole methyltransferase (menaquinone 8), EC 2.1.1.163
   S-Adenosyl-L-methionine + 2-Demethylmenaquinol 8 => S-Adenosyl-homocysteine + H+ + Menaquinol 8  (cytosol)

4. 2-Octaprenyl-6-methoxy-benzoquinol methylase, EC 2.1.1.201
   S-Adenosyl-L-methionine + 2-Octaprenyl-6-methoxy-1,4-benzoquinol <=> S-Adenosyl-homocysteine + H+ + 2-Octaprenyl3-methyl-6-methoxy- 1,4-benzoquinol  (cytosol)
   Genes: XP_001349560.1

5. 2-octaprenyl-3-methyl-6-methoxy-1,4-benzoquinol hydroxylase, EC 1.14.-.-, 1.14.99.60
   O2 + 2-Octaprenyl3-methyl-6-methoxy- 1,4-benzoquinol + A(H2) => 2-Octaprenyl-3-methyl-5-hydroxy-6-methoxy-1,4-benzoquinone + H2O + an oxidized electron carrier  (cytosol)

6. 5-demethylubiquinone-8 methyltransferase, EC 2.1.1.64
   S-Adenosyl-L-methionine + 2-Octaprenyl-3-methyl-5-hydroxy-6-methoxy-1,4-benzoquinone => S-Adenosyl-homocysteine + H+ + Ubiquinol-8  (cytosol)

7. 2-OCTAPRENYL-6-METHOXYPHENOL-HYDROX-RXN, EC 1.14.13.-
   NADPH + O2 + H+ + 2-Octaprenyl-6-methoxyphenol => H2O + NADP + 2-Octaprenyl-6-methoxy-1,4-benzoquinol  (cytosol)

Genes: XP_001350637.1, XP_001349560.1